A KEGG organism pathway
Organism: Brachyspira pilosicoli B2904 (Prokaryotes > Bacteria > Spirochaetota > Brachyspira) (part 2 of 2)
Derived from the reference map by orthology, which does not show that the pathway is active here.

Further reactions
L-Tyrosine <=> 3-(4-Hydroxyphenyl)pyruvate. L-Tyrosine + 2-Oxoglutarate <=> 3-(4-Hydroxyphenyl)pyruvate + L-Glutamate (R00734, EC 2.6.1.1). Catalysed by aspartate aminotransferase: B2904_orf1569.
Dimethylallyl diphosphate <=> tRNA containing 6-isopentenyladenosine. Dimethylallyl diphosphate + tRNA adenine <=> Diphosphate + tRNA containing 6-isopentenyladenosine (R01122, EC 2.5.1.75). Catalysed by tRNA dimethylallyltransferase: miaA (B2904_orf1208).
L-Valine <=> 3-Methyl-2-oxobutanoic acid. L-Valine + H2O + NAD+ <=> 3-Methyl-2-oxobutanoic acid + Ammonia + NADH + H+ (R01434, EC 1.4.1.9). Catalysed by leucine dehydrogenase: B2904_orf2247.
L-Isoleucine <=> (S)-3-Methyl-2-oxopentanoic acid. L-Isoleucine + NAD+ + H2O <=> (S)-3-Methyl-2-oxopentanoic acid + Ammonia + NADH + H+ (R02196, EC 1.4.1.9). Catalysed by leucine dehydrogenase: B2904_orf2247.
2-Oxoglutarate <=> Succinyl-CoA. 2 Reduced ferredoxin + Succinyl-CoA + CO2 + 2 H+ <=> 2 Oxidized ferredoxin + 2-Oxoglutarate + CoA (R01197, EC 1.2.7.11, 1.2.7.3). Catalysed by 2-oxoglutarate/2-oxoacid ferredoxin oxidoreductase subunit alpha: B2904_orf2456; 2-oxoglutarate/2-oxoacid ferredoxin oxidoreductase subunit beta: B2904_orf2455; 2-oxoglutarate ferredoxin oxidoreductase subunit delta: B2904_orf2457; 2-oxoglutarate ferredoxin oxidoreductase subunit gamma: B2904_orf2454.
L-Glutamate <=> 2-Oxoglutarate. 2 L-Glutamate + NADP+ <=> L-Glutamine + 2-Oxoglutarate + NADPH + H+ (R00114, EC 1.4.1.13). Catalysed by glutamate synthase (NADPH) small chain: B2904_orf947.
L-Glutamate <=> L-Glutamyl 5-phosphate. ATP + L-Glutamate <=> ADP + L-Glutamyl 5-phosphate (R00239, EC 2.7.2.11). Catalysed by glutamate 5-kinase: proB (B2904_orf2004).
L-Glutamate <=> N-Acetyl-L-glutamate. Acetyl-CoA + L-Glutamate <=> CoA + N-Acetyl-L-glutamate (R00259, EC 2.3.1.1). Catalysed by glutamate N-acetyltransferase / amino-acid N-acetyltransferase: argJ (B2904_orf1606), argJ (B2904_orf258).
N-Acetyl-L-glutamate <=> N-Acetyl-L-glutamate 5-phosphate. ATP + N-Acetyl-L-glutamate <=> ADP + N-Acetyl-L-glutamate 5-phosphate (R02649, EC 2.7.2.8). Catalysed by acetylglutamate kinase: argB (B2904_orf1607).
3-Phospho-D-glycerate <=> 3-Phospho-D-glyceroyl phosphate. ATP + 3-Phospho-D-glycerate <=> ADP + 3-Phospho-D-glyceroyl phosphate (R01512, EC 2.7.2.3). Catalysed by phosphoglycerate kinase: pgk (B2904_orf987).
3-Phospho-D-glycerate <=> 3-Phosphonooxypyruvate. 3-Phospho-D-glycerate + NAD+ <=> 3-Phosphonooxypyruvate + NADH + H+ (R01513, EC 1.1.1.95). Catalysed by D-3-phosphoglycerate dehydrogenase / 2-oxoglutarate reductase: serA (B2904_orf1682).
L-Serine <=> Pyruvate. L-Serine <=> Pyruvate + Ammonia (R00220, EC 4.3.1.17). Catalysed by L-serine dehydratase: B2904_orf939, B2904_orf940.
L-Serine <=> O-Phospho-L-serine. O-Phospho-L-serine + H2O <=> L-Serine + Orthophosphate (R00582, EC 3.1.3.3). Catalysed by phosphoserine phosphatase: B2904_orf1683.
L-Cystathionine <=> L-Homocysteine. L-Cystathionine + H2O <=> L-Homocysteine + Ammonia + Pyruvate (R01286, EC 4.4.1.13). Catalysed by cysteine-S-conjugate beta-lyase: B2904_orf860, B2904_orf953.
L-Homocysteine <=> L-Methionine. 5-Methyltetrahydrofolate + L-Homocysteine <=> Tetrahydrofolate + L-Methionine (R00946, EC 2.1.1.13). Catalysed by 5-methyltetrahydrofolate--homocysteine methyltransferase: metH (B2904_orf1014), metH (B2904_orf1015).
2-(2'-Methylthio)ethylmalic acid <=> 3-(2'-Methylthio)ethylmalic acid (R08620, EC 4.2.1.170). Catalysed by 3-isopropylmalate/(R)-2-methylmalate dehydratase large subunit: B2904_orf1483.
D-Glycerate <=> 2-Phospho-D-glycerate. D-Glycerate + ATP <=> 2-Phospho-D-glycerate + ADP (R08572, EC 2.7.1.165). Catalysed by glycerate 2-kinase: B2904_orf734.
2-Phospho-D-glycerate <=> Phosphoenolpyruvate. 2-Phospho-D-glycerate <=> Phosphoenolpyruvate + H2O (R00658, EC 4.2.1.11). Catalysed by enolase 1/2/3: B2904_orf2242.
2-Phospho-D-glycerate <=> 3-Phospho-D-glycerate (R01518, EC 5.4.2.11). Catalysed by 2,3-bisphosphoglycerate-dependent phosphoglycerate mutase: B2904_orf376.
Ammonia <=> Carbamoyl phosphate. ATP + Ammonia + HCO3- <=> ADP + Carbamoyl phosphate + H2O (R00150, EC 2.7.2.2). Catalysed by carbamate kinase: arcC (B2904_orf2100).
Ammonia <=> L-Glutamine. L-Glutamine + H2O <=> L-Glutamate + Ammonia (R00256, EC 6.3.5.5). Catalysed by carbamoyl-phosphate synthase large subunit: carB; carbamoyl-phosphate synthase small subunit: carA.
L-Proline <=> (S)-1-Pyrroline-5-carboxylate. L-Proline + NAD+ <=> (S)-1-Pyrroline-5-carboxylate + NADH + H+ (R01248, EC 1.5.1.2). Catalysed by pyrroline-5-carboxylate reductase: B2904_orf1384.
L-Proline <=> (S)-1-Pyrroline-5-carboxylate. L-Proline + NADP+ <=> (S)-1-Pyrroline-5-carboxylate + NADPH + H+ (R01251, EC 1.5.1.2). Catalysed by pyrroline-5-carboxylate reductase: B2904_orf1384.
ATP + Glycerol <=> ADP + sn-Glycerol 3-phosphate (R00847, EC 2.7.1.30). Catalysed by glycerol kinase: glpK (B2904_orf2191).
Links D-Glyceraldehyde and D-Glycerate. D-Glyceraldehyde + NAD+ + H2O <=> D-Glycerate + NADH + H+ (R01752, EC 1.2.1.3). Catalysed by aldehyde dehydrogenase (NAD+): ywdH.
Phosphatidate <=> CDP-diacylglycerol. CTP + Phosphatidate <=> Diphosphate + CDP-diacylglycerol (R01799, EC 2.7.7.41). Catalysed by phosphatidate cytidylyltransferase: B2904_orf850.
Phosphatidate <=> 1-Acyl-sn-glycerol 3-phosphate. Phosphatidate + CoA <=> 1-Acyl-sn-glycerol 3-phosphate + Acyl-CoA (R02241, EC 2.3.1.51). Catalysed by 1-acyl-sn-glycerol-3-phosphate acyltransferase: B2904_orf1775.
L-Glutamate 5-semialdehyde <=> L-Glutamyl 5-phosphate. L-Glutamate 5-semialdehyde + Orthophosphate + NADP+ <=> L-Glutamyl 5-phosphate + NADPH + H+ (R03313, EC 1.2.1.41). Catalysed by glutamate-5-semialdehyde dehydrogenase: B2904_orf1371.
N-Acetyl-L-glutamate 5-semialdehyde <=> N-Acetyl-L-glutamate 5-phosphate. N-Acetyl-L-glutamate 5-semialdehyde + Orthophosphate + NADP+ <=> N-Acetyl-L-glutamate 5-phosphate + NADPH + H+ (R03443, EC 1.2.1.38). Catalysed by N-acetyl-gamma-glutamyl-phosphate reductase: argC (B2904_orf1605).
sn-Glycerol 3-phosphate <=> Glycerone phosphate. sn-Glycerol 3-phosphate + NAD+ <=> Glycerone phosphate + NADH + H+ (R00842, EC 1.1.1.94). Catalysed by glycerol-3-phosphate dehydrogenase (NAD(P)+): gpdA (B2904_orf1652).
sn-Glycerol 3-phosphate <=> Glycerone phosphate. sn-Glycerol 3-phosphate + NADP+ <=> Glycerone phosphate + NADPH + H+ (R00844, EC 1.1.1.94). Catalysed by glycerol-3-phosphate dehydrogenase (NAD(P)+): gpdA.
sn-Glycerol 3-phosphate <=> Glycerone phosphate. sn-Glycerol 3-phosphate + FAD <=> Glycerone phosphate + FADH2 (R00848, EC 1.1.5.3). Catalysed by glycerol-3-phosphate dehydrogenase: B2904_orf2192, B2904_orf2220.
sn-Glycerol 3-phosphate <=> 1-Acyl-sn-glycerol 3-phosphate. Acyl phosphate + sn-Glycerol 3-phosphate <=> 1-Acyl-sn-glycerol 3-phosphate + Orthophosphate (R12241, EC 2.3.1.275). Catalysed by acyl phosphate:glycerol-3-phosphate acyltransferase: B2904_orf1898.
D-Ribulose 5-phosphate <=> D-Xylulose 5-phosphate (R01529, EC 5.1.3.1). Catalysed by ribulose-phosphate 3-epimerase: B2904_orf1624.
D-Fructose 6-phosphate <=> D-Fructose 1,6-bisphosphate. ATP + D-Fructose 6-phosphate <=> ADP + D-Fructose 1,6-bisphosphate (R00756, EC 2.7.1.11). Catalysed by 6-phosphofructokinase 1: pfkA (B2904_orf467).
D-Fructose 1,6-bisphosphate <=> Glycerone phosphate + D-Glyceraldehyde 3-phosphate (R01068, EC 4.1.2.13). Catalysed by fructose-bisphosphate aldolase, class II: B2904_orf2361, fbaA (B2904_orf262).
D-Glyceraldehyde 3-phosphate <=> Glycerone phosphate (R01015, EC 5.3.1.1). Catalysed by triosephosphate isomerase (TIM): B2904_orf2027.
D-Glyceraldehyde 3-phosphate <=> 3-Phospho-D-glyceroyl phosphate. D-Glyceraldehyde 3-phosphate + Orthophosphate + NAD+ <=> 3-Phospho-D-glyceroyl phosphate + NADH + H+ (R01061, EC 1.2.1.12). Catalysed by glyceraldehyde 3-phosphate dehydrogenase (phosphorylating): B2904_orf988.
D-Glyceraldehyde 3-phosphate + D-Fructose 6-phosphate <=> D-Erythrose 4-phosphate + D-Xylulose 5-phosphate. D-Fructose 6-phosphate + D-Glyceraldehyde 3-phosphate <=> D-Erythrose 4-phosphate + D-Xylulose 5-phosphate (R01067, EC 2.2.1.1). Catalysed by transketolase: B2904_orf252, B2904_orf253.
D-Glyceraldehyde 3-phosphate + Sedoheptulose 7-phosphate <=> D-Xylulose 5-phosphate + D-Ribose 5-phosphate. Sedoheptulose 7-phosphate + D-Glyceraldehyde 3-phosphate <=> D-Ribose 5-phosphate + D-Xylulose 5-phosphate (R01641, EC 2.2.1.1). Catalysed by transketolase: B2904_orf252, B2904_orf253.
D-Ribose 5-phosphate <=> 5-Phospho-alpha-D-ribose 1-diphosphate. ATP + D-Ribose 5-phosphate <=> AMP + 5-Phospho-alpha-D-ribose 1-diphosphate (R01049, EC 2.7.6.1). Catalysed by ribose-phosphate pyrophosphokinase: B2904_orf1928.
D-Ribose 5-phosphate <=> D-Ribulose 5-phosphate (R01056, EC 5.3.1.6). Catalysed by ribose 5-phosphate isomerase B: rplB (B2904_orf1477).
D-Glyceraldehyde 3-phosphate + Sedoheptulose 7-phosphate <=> D-Erythrose 4-phosphate + D-Fructose 6-phosphate. Sedoheptulose 7-phosphate + D-Glyceraldehyde 3-phosphate <=> D-Erythrose 4-phosphate + D-Fructose 6-phosphate (R08575, EC 2.2.1.2). Catalysed by transaldolase: tal (B2904_orf244).
D-Fructose 6-phosphate <=> D-Fructose 1,6-bisphosphate. D-Fructose 1,6-bisphosphate + H2O <=> D-Fructose 6-phosphate + Orthophosphate (R00762, EC 3.1.3.11). Catalysed by fructose-1,6-bisphosphatase III: B2904_orf497.
L-2-Aminoadipate <=> 2-Oxoadipate. L-2-Aminoadipate + 2-Oxoglutarate <=> 2-Oxoadipate + L-Glutamate (R01939, EC 2.6.1.39). Catalysed by 2-aminoadipate transaminase: B2904_orf1247, B2904_orf2598.
Deacetylcephalosporin C <=> Cephalosporin C. Cephalosporin C + H2O <=> Deacetylcephalosporin C + Acetate (R03062, EC 3.1.1.41). Catalysed by cephalosporin-C deacetylase: B2904_orf31.
Indole <=> L-Tryptophan. L-Serine + Indole <=> L-Tryptophan + H2O (R00674, EC 4.2.1.20). Catalysed by tryptophan synthase beta chain: B2904_orf1260.
2,3,4,5-Tetrahydrodipicolinate <=> N-Acetyl-L-2-amino-6-oxopimelate. 2,3,4,5-Tetrahydrodipicolinate + Acetyl-CoA + H2O <=> N-Acetyl-L-2-amino-6-oxopimelate + CoA (R04364, EC 2.3.1.89). Catalysed by tetrahydrodipicolinate N-acetyltransferase: B2904_orf499.
L-Arginine <=> Urea + L-Ornithine. L-Arginine + H2O <=> L-Ornithine + Urea (R00551, EC 3.5.3.1). Catalysed by arginase: rocF (B2904_orf2194).
Prephenate <=> 3-(4-Hydroxyphenyl)pyruvate. Prephenate + NAD+ <=> 3-(4-Hydroxyphenyl)pyruvate + CO2 + NADH + H+ (R01728, EC 1.3.1.12). Catalysed by prephenate dehydrogenase: B2904_orf1852.
Isocitrate <=> Oxalosuccinate. Isocitrate + NADP+ <=> Oxalosuccinate + NADPH + H+ (R01899, EC 1.1.1.42). Catalysed by isocitrate dehydrogenase: B2904_orf1033.
Oxalosuccinate <=> 2-Oxoglutarate. Oxalosuccinate <=> 2-Oxoglutarate + CO2 (R00268, EC 1.1.1.42). Catalysed by isocitrate dehydrogenase: B2904_orf1033.
(S)-Malate <=> Fumarate. (S)-Malate <=> Fumarate + H2O (R01082, EC 4.2.1.2). Catalysed by fumarate hydratase subunit alpha: fumA (B2904_orf51); fumarate hydratase subunit beta: fumA (B2904_orf52).
D-Glucose 1-phosphate <=> alpha-D-Glucose 6-phosphate (R00959, EC 5.4.2.2). Catalysed by phosphoglucomutase: B2904_orf2626.
alpha-D-Glucose 6-phosphate <=> beta-D-Glucose 6-phosphate (R02739, EC 5.3.1.9). Catalysed by glucose-6-phosphate isomerase: pgi (B2904_orf1844).
alpha-D-Glucose 6-phosphate <=> beta-D-Fructose 6-phosphate (R02740, EC 5.3.1.9). Catalysed by glucose-6-phosphate isomerase: pgi.
alpha-D-Glucose 6-phosphate <=> D-Fructose 6-phosphate (R13199, EC 5.3.1.9). Catalysed by glucose-6-phosphate isomerase: pgi.
D-Glucose 1-phosphate <=> D-Glucose 6-phosphate (R08639, EC 5.4.2.2). Catalysed by phosphoglucomutase: B2904_orf2626.
D-Glucose 6-phosphate <=> D-Glucose. ATP + D-Glucose <=> ADP + D-Glucose 6-phosphate (R00299, EC 2.7.1.2). Catalysed by glucokinase: B2904_orf2275.
D-Glucose 6-phosphate <=> D-Fructose 6-phosphate (R00771, EC 5.3.1.9). Catalysed by glucose-6-phosphate isomerase: pgi.
1D-myo-Inositol 3-phosphate <=> myo-Inositol. 1D-myo-Inositol 3-phosphate + H2O <=> myo-Inositol + Orthophosphate (R01187, EC 3.1.3.25). Catalysed by myo-inositol-1(or 4)-monophosphatase: B2904_orf885.
Starch <=> D-Glucose 1-phosphate. Starch + Orthophosphate <=> Amylose + D-Glucose 1-phosphate (R02111, EC 2.4.1.1). Catalysed by glycogen phosphorylase: B2904_orf1507; 4-alpha-glucanotransferase: B2904_orf1554.
Starch <=> Maltose + Dextrin. Starch <=> Dextrin + Maltose (R02112, EC 3.2.1.133). Catalysed by cyclomaltodextrinase / maltogenic alpha-amylase / neopullulanase: B2904_orf817.
Maltodextrin <=> Maltose. Maltodextrin + H2O <=> Maltose (R11262, EC 3.2.1.133). Catalysed by cyclomaltodextrinase / maltogenic alpha-amylase / neopullulanase: B2904_orf817.
L-Homoserine <=> O-Succinyl-L-homoserine. Succinyl-CoA + L-Homoserine <=> CoA + O-Succinyl-L-homoserine (R01777, EC 2.3.1.46). Catalysed by homoserine O-acetyltransferase/O-succinyltransferase: B2904_orf2283.
Succinate <=> Fumarate. Fumarate + Coenzyme M + Coenzyme B <=> Succinate + Coenzyme M 7-mercaptoheptanoylthreonine-phosphate heterodisulfide (R10660, EC 1.3.4.1). Catalysed by fumarate reductase (CoM/CoB) subunit A: B2904_orf1096; fumarate reductase (CoM/CoB) subunit B: B2904_orf718.
L-Threonine <=> Glycine. L-Threonine <=> Glycine + Acetaldehyde (R00751, EC 4.1.2.48). Catalysed by threonine aldolase: B2904_orf2409.
Fe-coproporphyrin III <=> Coproporphyrin III. Fe-coproporphyrin III + 2 H+ <=> Coproporphyrin III + Fe2+ (R11329, EC 4.99.1.9). Catalysed by protoporphyrin/coproporphyrin ferrochelatase: hemH.
Aminofructose 6-phosphate <=> Iminoerythrose 4-phosphate. Aminofructose 6-phosphate + D-Ribose 5-phosphate <=> Iminoerythrose 4-phosphate + Sedoheptulose 7-phosphate (R06590, EC 2.2.1.1). Catalysed by transketolase: B2904_orf252, B2904_orf253.
AMP <=> ADP. ATP + AMP <=> 2 ADP (R00127, EC 2.7.4.3). Catalysed by adenylate kinase: B2904_orf1245.
IMP <=> 1-(5'-Phosphoribosyl)-5-formamido-4-imidazolecarboxamide. IMP + H2O <=> 1-(5'-Phosphoribosyl)-5-formamido-4-imidazolecarboxamide (R01127, EC 3.5.4.10). Catalysed by phosphoribosylaminoimidazolecarboxamide formyltransferase / IMP cyclohydrolase: pur9 (B2904_orf2588).
IMP <=> Xanthosine 5'-phosphate. IMP + NAD+ + H2O <=> Xanthosine 5'-phosphate + NADH + H+ (R01130, EC 1.1.1.205). Catalysed by IMP dehydrogenase: guaB (B2904_orf986).
Xanthosine 5'-phosphate <=> Xanthine. Xanthosine 5'-phosphate + Diphosphate <=> Xanthine + 5-Phospho-alpha-D-ribose 1-diphosphate (R02142, EC 2.4.2.8). Catalysed by hypoxanthine phosphoribosyltransferase: hpt (B2904_orf304).
Xanthosine 5'-phosphate <=> Xanthosine. Xanthosine 5'-phosphate + H2O <=> Xanthosine + Orthophosphate (R02719, EC 3.1.3.5). Catalysed by 5'-nucleotidase: B2904_orf1128; 5'-nucleotidase / UDP-sugar diphosphatase: B2904_orf807.
Xanthosine <=> Xanthine. Xanthosine + Orthophosphate <=> Xanthine + alpha-D-Ribose 1-phosphate (R02297, EC 2.4.2.1). Catalysed by purine-nucleoside phosphorylase: deoD (B2904_orf1129).
N-Acetylornithine <=> L-Ornithine. N-Acetylornithine + H2O <=> Acetate + L-Ornithine (R00669, EC 3.5.1.16). Catalysed by acetylornithine deacetylase: B2904_orf2395.
(S)-Lactate <=> Pyruvate. (S)-Lactate + NAD+ <=> Pyruvate + NADH + H+ (R00703, EC 1.1.1.27). Catalysed by L-lactate dehydrogenase: B2904_orf1170.
Ethanol <=> Acetaldehyde. Ethanol + NADP+ <=> Acetaldehyde + NADPH + H+ (R00746, EC 1.1.1.2). Catalysed by alcohol dehydrogenase (NADP+): adh (B2904_orf2135), B2904_orf897.
Ethanol <=> Acetaldehyde. Ethanol + NAD+ <=> Acetaldehyde + NADH + H+ (R00754, EC 1.1.1.1). Catalysed by acetaldehyde dehydrogenase / alcohol dehydrogenase: B2904_orf2245.
5-Phosphoribosylamine <=> 5-Phospho-alpha-D-ribose 1-diphosphate. 5-Phosphoribosylamine + Diphosphate + L-Glutamate <=> L-Glutamine + 5-Phospho-alpha-D-ribose 1-diphosphate + H2O (R01072, EC 2.4.2.14). Catalysed by amidophosphoribosyltransferase: B2904_orf67.
L-Leucine <=> 4-Methyl-2-oxopentanoate. L-Leucine + H2O + NAD+ <=> 4-Methyl-2-oxopentanoate + Ammonia + NADH + H+ (R01088, EC 1.4.1.9). Catalysed by leucine dehydrogenase: B2904_orf2247.
Butanoyl-CoA <=> Crotonoyl-CoA. Butanoyl-CoA + NAD+ <=> Crotonoyl-CoA + NADH + H+ (R01171, EC 1.3.1.44). Catalysed by enoyl-[acyl-carrier protein] reductase / trans-2-enoyl-CoA reductase (NAD+): B2904_orf534.
Butanoyl-CoA <=> Crotonoyl-CoA. Butanoyl-CoA + FAD <=> FADH2 + Crotonoyl-CoA (R01175, EC 1.3.8.1). Catalysed by butyryl-CoA dehydrogenase: B2904_orf307.
alpha-D-Glucose <=> beta-D-Glucose (R01602, EC 5.1.3.3). Catalysed by aldose 1-epimerase: B2904_orf1870, B2904_orf2044.
beta-D-Glucose <=> beta-D-Glucose 6-phosphate. ATP + beta-D-Glucose <=> ADP + beta-D-Glucose 6-phosphate (R01600, EC 2.7.1.2). Catalysed by glucokinase: B2904_orf2275.
alpha-D-Glucose <=> alpha-D-Glucose 6-phosphate. ATP + alpha-D-Glucose <=> ADP + alpha-D-Glucose 6-phosphate (R01786, EC 2.7.1.2). Catalysed by glucokinase: B2904_orf2275.
N-Acetylornithine <=> N-Acetyl-L-glutamate 5-semialdehyde. N-Acetylornithine + 2-Oxoglutarate <=> N-Acetyl-L-glutamate 5-semialdehyde + L-Glutamate (R02283, EC 2.6.1.11). Catalysed by acetylornithine/N-succinyldiaminopimelate aminotransferase: argD (B2904_orf1608).
Bilirubin beta-diglucuronide <=> D-Urobilinogen. Bilirubin beta-diglucuronide + 2 H2O + 3 Reduced acceptor <=> D-Urobilinogen + 2 D-Glucuronate + 3 Acceptor (R04979, EC 3.2.1.31). Catalysed by beta-glucuronidase: uidA (B2904_orf907).
(S)-3-Hydroxybutanoyl-CoA <=> Crotonoyl-CoA. (S)-3-Hydroxybutanoyl-CoA <=> Crotonoyl-CoA + H2O (R03026, EC 4.2.1.150). Catalysed by short-chain-enoyl-CoA hydratase: crt (B2904_orf2085).
(S)-2-Methylbutanoyl-CoA <=> 2-Methylbut-2-enoyl-CoA. (S)-2-Methylbutanoyl-CoA + Acceptor <=> 2-Methylbut-2-enoyl-CoA + Reduced acceptor (R03172, EC 1.3.8.1). Catalysed by butyryl-CoA dehydrogenase: B2904_orf307.
5-Phosphoribosylamine <=> 5'-Phosphoribosylglycinamide. ATP + 5-Phosphoribosylamine + Glycine <=> ADP + Orthophosphate + 5'-Phosphoribosylglycinamide (R04144, EC 6.3.4.13). Catalysed by phosphoribosylamine---glycine ligase: purD (B2904_orf219).
5'-Phosphoribosylglycinamide <=> 5'-Phosphoribosyl-N-formylglycinamide. 10-Formyltetrahydrofolate + 5'-Phosphoribosylglycinamide <=> Tetrahydrofolate + 5'-Phosphoribosyl-N-formylglycinamide (R04325, EC 2.1.2.2). Catalysed by phosphoribosylglycinamide formyltransferase 1: purN (B2904_orf2666).
5'-Phosphoribosyl-N-formylglycinamide <=> 2-(Formamido)-N1-(5'-phosphoribosyl)acetamidine. ATP + 5'-Phosphoribosyl-N-formylglycinamide + L-Glutamine + H2O <=> ADP + Orthophosphate + 2-(Formamido)-N1-(5'-phosphoribosyl)acetamidine + L-Glutamate (R04463, EC 6.3.5.3). Catalysed by phosphoribosylformylglycinamidine synthase: B2904_orf188.
2-(Formamido)-N1-(5'-phosphoribosyl)acetamidine <=> Aminoimidazole ribotide. ATP + 2-(Formamido)-N1-(5'-phosphoribosyl)acetamidine <=> ADP + Orthophosphate + Aminoimidazole ribotide (R04208, EC 6.3.3.1). Catalysed by phosphoribosylformylglycinamidine cyclo-ligase: purM (B2904_orf2665).
5-Carboxyamino-1-(5-phospho-D-ribosyl)imidazole <=> 1-(5-Phospho-D-ribosyl)-5-amino-4-imidazolecarboxylate (R07405, EC 5.4.99.18). Catalysed by 5-(carboxyamino)imidazole ribonucleotide mutase: purE (B2904_orf193).
1-(5-Phospho-D-ribosyl)-5-amino-4-imidazolecarboxylate <=> 1-(5'-Phosphoribosyl)-5-amino-4-(N-succinocarboxamide)-imidazole. ATP + 1-(5-Phospho-D-ribosyl)-5-amino-4-imidazolecarboxylate + L-Aspartate <=> ADP + Orthophosphate + 1-(5'-Phosphoribosyl)-5-amino-4-(N-succinocarboxamide)-imidazole (R04591, EC 6.3.2.6). Catalysed by phosphoribosylaminoimidazole-succinocarboxamide synthase: purC (B2904_orf208).
1-(5'-Phosphoribosyl)-5-amino-4-(N-succinocarboxamide)-imidazole <=> 1-(5'-Phosphoribosyl)-5-amino-4-imidazolecarboxamide. 1-(5'-Phosphoribosyl)-5-amino-4-(N-succinocarboxamide)-imidazole <=> Fumarate + 1-(5'-Phosphoribosyl)-5-amino-4-imidazolecarboxamide (R04559, EC 4.3.2.2). Catalysed by adenylosuccinate lyase: purB (B2904_orf100).
1-(5'-Phosphoribosyl)-5-amino-4-imidazolecarboxamide <=> 1-(5'-Phosphoribosyl)-5-formamido-4-imidazolecarboxamide. 10-Formyltetrahydrofolate + 1-(5'-Phosphoribosyl)-5-amino-4-imidazolecarboxamide <=> Tetrahydrofolate + 1-(5'-Phosphoribosyl)-5-formamido-4-imidazolecarboxamide (R04560, EC 2.1.2.3). Catalysed by phosphoribosylaminoimidazolecarboxamide formyltransferase / IMP cyclohydrolase: pur9.
N6-Acetyl-LL-2,6-diaminoheptanedioate <=> N-Acetyl-L-2-amino-6-oxopimelate. N6-Acetyl-LL-2,6-diaminoheptanedioate + 2-Oxoglutarate <=> N-Acetyl-L-2-amino-6-oxopimelate + L-Glutamate (R04467, EC 2.6.1.-). Catalysed by aminotransferase: B2904_orf394.
Links Sinigrin and Sinigrin-6-phosphate. Sinigrin + Protein N(pi)-phospho-L-histidine <=> Sinigrin-6-phosphate + Protein histidine (R13791, EC 2.7.1.-). Catalysed by beta-glucoside PTS system EIICBA component: bglF (B2904_orf317).
Sucrose <=> D-Fructose. Sucrose + H2O <=> D-Fructose + D-Glucose (R00801, EC 3.2.1.20, 3.2.1.26). Catalysed by alpha-glucosidase: B2904_orf905; beta-fructofuranosidase: B2904_orf402.
Sinigrin-6-phosphate + H2O <=> Allyl isothiocyanate + Sulfate + D-Glucose 6-phosphate (R13792, EC 3.2.1.86). Catalysed by 6-phospho-beta-glucosidase: B2904_orf2337, B2904_orf2508, B2904_orf318.

Other genes on the map
ppsA1 (B2904_orf475): pyruvate phosphate dikinase [K01006; EC 2.7.9.1]
B2904_orf1902: fatty acid/phospholipid synthesis protein PlsX [K03621; EC 2.3.1.274]
B2904_orf2522: carbon nitrogen hydrolase family protein [K12251; EC 3.5.1.53]

Name of this pathway: Biosynthesis of secondary metabolites - Brachyspira pilosicoli B2904
KEGG pathway bpj01110

Modules complete in this genome
Cysteine biosynthesis, serine => cysteine (M00021)
Threonine biosynthesis, aspartate => homoserine => threonine (M00018)
Leucine biosynthesis, 2-oxoisovalerate => 2-oxoisocaproate (M00432)

Related pathways
Glycolysis / Gluconeogenesis; Citrate cycle (TCA cycle); Pentose phosphate pathway; Ascorbate and aldarate metabolism; Steroid biosynthesis; Arginine biosynthesis; Purine metabolism; Alanine, aspartate and glutamate metabolism; Glycine, serine and threonine metabolism; Monobactam biosynthesis; Cysteine and methionine metabolism; Valine, leucine and isoleucine degradation; Valine, leucine and isoleucine biosynthesis; Lysine biosynthesis; Carbapenem biosynthesis; Histidine metabolism; Tryptophan metabolism; Phenylalanine, tyrosine and tryptophan biosynthesis; Novobiocin biosynthesis; Cyanoamino acid metabolism; Starch and sucrose metabolism; Streptomycin biosynthesis; Polyketide sugar unit biosynthesis; Glycerophospholipid metabolism; Glyoxylate and dicarboxylate metabolism; Butanoate metabolism; Riboflavin metabolism; Pantothenate and CoA biosynthesis; Porphyrin metabolism; Terpenoid backbone biosynthesis; Sesquiterpenoid and triterpenoid biosynthesis
